One subsystem of Path2Models BMID000000141643, a genome-scale metabolic model of Mycobacterium bovis (strain BCG / Tokyo 172 / ATCC 35737 / TMC 1019): 1 reaction and 1 gene.
The model assigns no subsystems; reactions are grouped by the KEGG pathway of their KEGG reaction, so a group may be only a fragment of its pathway. Arrows are two-way because the pipeline did not curate directions.

1. R05440, EC 1.14.12.-
   H(+) + NADH(2-) + ethylbenzene + dioxygen <-> cis-1,2-dihydro-3-ethylcatechol + NAD(+)  (intracellular)
   Genes: JTY_1889

Subsystem: Ethylbenzene degradation